AAA023D18 (celawson87/reverseEcology): Fatty acid biosynthesis
Organism: an organism or community that the file does not name
8 reactions and 7 genes.
The model file names no subsystems; reactions are grouped by the subsystem or pathway that their identifiers have in BiGG, VMH, KEGG or MetaCyc, so a group may be only a fragment of its pathway.

- NADP + (R)-3-Hydroxyoctanoyl-[acyl-carrier protein] ⇌ NADPH + H+ + 3-oxooctanoyl-acp in the cytosol. (3R)-3-Hydroxyoctanoyl-[acyl-carrier-protein]:NADP+ oxidoreductase (EC 1.1.1.100, 2.3.1.85, 2.3.1.86), encoded by AAA023D18_CDS_939 or AAA023D18_CDS_1418 or AAA023D18_CDS_1100 or AAA023D18_CDS_940 or AAA023D18_CDS_926 or AAA023D18_CDS_1018.
- NADP + HMA ⇌ NADPH + H+ + 3-oxotetradecanoyl-acp in the cytosol. (3R)-3-Hydroxytetradecanoyl-[acyl-carrier-protein]:NADP+ (EC 1.1.1.100, 2.3.1.85, 2.3.1.86), encoded by AAA023D18_CDS_939 or AAA023D18_CDS_1418 or AAA023D18_CDS_1100 or AAA023D18_CDS_940 or AAA023D18_CDS_926 or AAA023D18_CDS_1018.
- NADP + D-3-Hydroxyhexanoyl-[acp] ⇌ NADPH + H+ + 3-Oxohexanoyl-[acp] in the cytosol. (3R)-3-Hydroxyhexanoyl-[acyl-carrier-protein]:NADP+ oxidoreductase (EC 1.1.1.100, 2.3.1.85, 2.3.1.86), encoded by AAA023D18_CDS_939 or AAA023D18_CDS_1418 or AAA023D18_CDS_1100 or AAA023D18_CDS_940 or AAA023D18_CDS_926 or AAA023D18_CDS_1018.
- NADP + D-3-Hydroxydodecanoyl-[acp] ⇌ NADPH + H+ + 3-oxododecanoyl-acp in the cytosol. (3R)-3-Hydroxydodecanoyl-[acyl-carrier-protein]:NADP+ oxidoreductase (EC 1.1.1.100, 2.3.1.85, 2.3.1.86), encoded by AAA023D18_CDS_939 or AAA023D18_CDS_1418 or AAA023D18_CDS_1100 or AAA023D18_CDS_940 or AAA023D18_CDS_926 or AAA023D18_CDS_1018.
- NADP + R-3-hydroxypalmitoyl-acyl-carrierprotein- ⇌ NADPH + H+ + 3-oxohexadecanoyl-acp in the cytosol. (3R)-3-Hydroxypalmitoyl-[acyl-carrier-protein]:NADP+ oxidoreductase (EC 1.1.1.100, 2.3.1.85, 2.3.1.86), encoded by AAA023D18_CDS_939 or AAA023D18_CDS_1418 or AAA023D18_CDS_1100 or AAA023D18_CDS_940 or AAA023D18_CDS_926 or AAA023D18_CDS_1018.
- NADP + (R)-3-Hydroxybutanoyl-[acyl-carrier protein] ⇌ NADPH + H+ + Acetoacetyl-ACP in the cytosol. (3R)-3-Hydroxybutanoyl-[acyl-carrier protein]:NADP+ oxidoreductase (EC 1.1.1.100, 2.3.1.85, 2.3.1.86), encoded by AAA023D18_CDS_939 or AAA023D18_CDS_1418 or AAA023D18_CDS_1100 or AAA023D18_CDS_940 or AAA023D18_CDS_926 or AAA023D18_CDS_1018.
- NADP + (R)-3-Hydroxydecanoyl-[acyl-carrier protein] ⇌ NADPH + H+ + 3-oxodecanoyl-acp in the cytosol. (3R)-3-Hydroxydecanoyl-[acyl-carrier-protein]:NADP+ oxidoreductase (EC 1.1.1.100, 2.3.1.85, 2.3.1.86), encoded by AAA023D18_CDS_939 or AAA023D18_CDS_1418 or AAA023D18_CDS_1100 or AAA023D18_CDS_940 or AAA023D18_CDS_926 or AAA023D18_CDS_1018.
- ATP + CoA + H+ + Palmitate → PPi + AMP + Palmitoyl-CoA in the cytosol. Palmitate:CoA ligase (AMP-forming) (EC 6.2.1.3), encoded by AAA023D18_CDS_1327.

Genes: AAA023D18_CDS_939, AAA023D18_CDS_1418, AAA023D18_CDS_1100, AAA023D18_CDS_940, AAA023D18_CDS_926, AAA023D18_CDS_1018, AAA023D18_CDS_1327